One subsystem of Lreu_ca_gp_0531 (Lactobacillus_reuteri_MM41A_GEM), a genome-scale metabolic model of Limosilactobacillus reuteri: 3 reactions and 3 genes.
The model file names no subsystems; reactions are grouped by the subsystem or pathway that their identifiers have in BiGG, VMH, KEGG or MetaCyc, so a group may be only a fragment of its pathway.

reaction | equation | compartment | EC | gene rule | PMID
Adenylate kinase (Inorganic triphosphate) | AMP + Inorganic triphosphate ⇌ ADP + Diphosphate | cytosol | 2.7.4.3 | G_MBLCLPDI_01614 | -
CMP deaminase | CMP + H2O + H+ → Ammonium + UMP | cytosol | 3.5.4.12 | G_MBLCLPDI_00726 | -
CTP synthase  NH3 | ATP + Ammonium + UTP → ADP + CTP + 2 H+ + Phosphate | cytosol | 6.3.4.2 | G_MBLCLPDI_00248 | -

Subsystem: Nucleotide Metabolism